One subsystem of Thiobacillus_denitrificans_ATCC_25259_SEED_model (yw595/SEED), a genome-scale metabolic model of Thiobacillus denitrificans ATCC 25259: 7 reactions and 4 genes.

reaction | equation | compartment | EC | gene rule | PMID
ATP:cobinamide Cobeta-adenosyltransferase | ATP + Cobinamide ⇌ Triphosphate + Adenosyl cobinamide | cytosol | 2.5.1.17 | peg.2793 | -
cob(I)alamin adenosyltransferase | ATP + Cbl ⇌ Calomide + Triphosphate | cytosol | 2.5.1.17 | peg.2793 | -
Adenosyl cobinamide kinase | ATP + Adenosyl cobinamide ⇌ ADP + H+ + Adenosyl cobinamide phosphate | cytosol | 2.7.1.156 | peg.2788 | -
adenosylcobyric acid:(R)-1-aminopropan-2-yl phosphate ligase | ATP + (R)-1-Aminopropan-2-yl phosphate + Adenosylcobyric acid ⇌ ADP + Phosphate + 2 H+ + Adenosyl cobinamide phosphate | cytosol | 6.3.1.10 | peg.2791 | -
rxn04413 | GTP + Adenosyl cobinamide ⇌ GDP + H+ + Adenosyl cobinamide phosphate | cytosol | 2.7.1.156 | peg.2788 | -
adenosylcobyric acid:(R)-1-aminopropan-2-ol ligase (ADP-forming) | ATP + 1-Aminopropan-2-ol + Adenosylcobyric acid ⇌ ADP + Phosphate + H+ + Adenosyl cobinamide | cytosol | 6.3.1.10 | peg.2791 | -
cob(II)yrinic acid-a,c-diamide:FMN oxidoreductase | FMNH2 + 2 Cob(II)yrinate diamide ⇌ FMN + 2 H+ + 2 Cob(I)yrinate diamide | cytosol | 1.16.8.1 | peg.2792 | -

Subsystem: Coenzyme B12 biosynthesis